Path2Models BMID000000140553: Thiamine metabolism
Organism: Bacillus megaterium (strain ATCC 12872 / QMB1551)
15 reactions and 19 genes.
The model assigns no subsystems; reactions are grouped by the KEGG pathway of their KEGG reaction, so a group may be only a fragment of its pathway. Arrows are two-way because the pipeline did not curate directions.

1. ATP:thiamine-diphosphate phosphotransferase (MNXR55955_i), EC 2.7.4.15, 2.7.6.2
   Thiamin triphosphate + ADP <-> ATP + Thiamine diphosphate  (intracellular)
   Genes: BMQ_4232

2. ATP:thiamine diphosphotransferase (MNXR59170_i), EC 2.7.6.2
   H(+) + AMP + Thiamine diphosphate <-> ATP + Thiamine  (intracellular)
   Genes: BMQ_4232

3. Thiamin hydrolase (MNXR59331_i), EC 3.5.99.2
   H2O + Thiamine <-> H(+) + 4-amino-5-hydroxymethyl-2-methylpyrimidine + 5-(2-hydroxyethyl)-4-methylthiazole  (intracellular)
   Genes: BMQ_0885 or BMQ_2141

4. R03472 (MNXR15334_i)
   4-amino-5-hydroxymethyl-2-methylpyrimidine <-> 5-amino-1-(5-phosphonato-D-ribosyl)imidazol-3-ium  (intracellular)
   Genes: BMQ_0448

5. ATP:4-amino-5-hydroxymethyl-2-methylpyrimidine 5-phosphotransferase (MNXR2985_i), EC 2.7.1.49
   H(+) + ADP + 4-amino-2-methyl-5-phosphonatomethylpyrimidine(2-) <-> ATP + 4-amino-5-hydroxymethyl-2-methylpyrimidine  (intracellular)
   Genes: BMQ_0553 or MetaCyc_GHSY_553_MONOMER

6. ATP:4-methyl-5-(2-hydroxyethyl)-thiazole 2-phosphotransferase (MNXR2946_i), EC 2.7.1.50
   H(+) + ADP + 4-methyl-5-(2-phosphonatooxyethyl)thiazole(2-) <-> ATP + 5-(2-hydroxyethyl)-4-methylthiazole  (intracellular)
   Genes: BMQ_2158 or MetaCyc_GHSY_2158_MONOMER

7. Thiamin-triphosphate phosphohydrolase (MNXR55944_i), EC 3.6.1.28
   Thiamin triphosphate + H2O <-> H(+) + Thiamine diphosphate + phosphate  (intracellular)
   Genes: BMQ_4232

8. ATP:thiamin-phosphate phosphotransferase (MNXR55959_i), EC 2.7.4.16
   ATP + thiamine(1+) monophosphate(2-) <-> ADP + Thiamine diphosphate  (intracellular)

9. glycine oxidase (MNXR17317_i), EC 1.4.3.19
   2-iminoacetate <-> glycine  (intracellular)
   Genes: BMQ_0549

10. L-cysteine:[ThiI] sulfurtransferase (MNXR48815_i), EC 2.8.1.7
   L-cysteine zwitterion + [Enzyme]-cysteine <-> L-alanine zwitterion + [Enzyme]-S-sulfanylcysteine  (intracellular)
   Genes: BMQ_4619 or BMQ_4804 or BMQ_4993

11. R07461 (MNXR17315_i)
   [Enzyme]-S-sulfanylcysteine + C15813 <-> C15814  (intracellular)
   Genes: BMQ_4803

12. ATP:4-amino-2-methyl-5-phosphomethylpyrimidine phosphotransferase (MNXR55840_i), EC 2.7.4.7
   2-Methyl-4-amino-5-hydroxymethylpyrimidine diphosphate + ADP <-> ATP + 4-amino-2-methyl-5-phosphonatomethylpyrimidine(2-)  (intracellular)
   Genes: BMQ_0553 or MetaCyc_GHSY_553_MONOMER or MetaCyc_GHSY_5215_MONOMER

13. 2-methyl-4-amino-5-hydroxymethylpyrimidine-diphosphate:4-methyl-5-(2-phosphoethyl)-thiazole 2-methyl-4-aminopyridine-5-methenyltransferase (MNXR55960_i), EC 2.5.1.3
   H(+) + 2-Methyl-4-amino-5-hydroxymethylpyrimidine diphosphate + 4-methyl-5-(2-phosphonatooxyethyl)thiazole(2-) <-> diphosphate(3-) + thiamine(1+) monophosphate(2-)  (intracellular)
   Genes: BMQ_2159 or MetaCyc_GHSY_548_MONOMER or MetaCyc_GHSY_2159_MONOMER

14. 1-Deoxy-D-xylulose-5-phosphate pyruvate-lyase (carboxylating) (MNXR1819_i), EC 2.2.1.7
   H(+) + pyruvate + D-glyceraldehyde 3-phosphate <-> CO(2) + 1-deoxy-D-xylulose 5-phosphate(2-)  (intracellular)
   Genes: BMQ_4455 or MetaCyc_GHSY_4455_MONOMER

15. 2-(2-carboxy-4-methylthiazol-5-yl)ethyl phosphate isomerase (MNXR19154_i), EC 5.3.99.10
   2-(2-carboxy-4-methylthiazol-5-yl)ethyl phosphate <-> (R,Z)- 2-(2-carboxy-4-methylthiazol-5(2H)-ylidene)ethyl phosphate  (intracellular)
   Genes: MetaCyc_GHSY_548_MONOMER

Genes: BMQ_4232, BMQ_0885, BMQ_2141, BMQ_0549, BMQ_4803, BMQ_4619, BMQ_4804, BMQ_4993, BMQ_0448, BMQ_2158, MetaCyc_GHSY_2158_MONOMER, BMQ_0553, MetaCyc_GHSY_553_MONOMER, MetaCyc_GHSY_5215_MONOMER, BMQ_2159, MetaCyc_GHSY_548_MONOMER, MetaCyc_GHSY_2159_MONOMER, BMQ_4455, MetaCyc_GHSY_4455_MONOMER